Transport, Inner Membrane in an organism or community that the file does not name (part 2 of 2)
Subsystem of SRR9206083.asm1 (Gibbons-Lab/2021_microbiome_course_data), a genome-scale metabolic model of an organism or community that the file does not name. It holds 223 reactions and 82 genes.
The model file names no subsystems; reactions are grouped by the subsystem or pathway that their identifiers have in BiGG, VMH, KEGG or MetaCyc, so a group may be only a fragment of its pathway.

reaction | equation | compartment | EC | gene rule | PMID
PA140abcpp: Phosphatidate transport via ABC system (n-C14:0, periplasm) | ATP [cytosol] + H2O [cytosol] + 1,2-ditetradecanoyl-sn-glycerol 3-phosphate [cytosol] => ADP [cytosol] + H+ [cytosol] + 1,2-ditetradecanoyl-sn-glycerol 3-phosphate [periplasm] + Phosphate [cytosol] | several | - | k141_122_28 | -
PA141abcpp: Phosphatidate transport via ABC system (n-C14:1, periplasm) | ATP [cytosol] + H2O [cytosol] + 1,2-ditetradec-7-enoyl-sn-glycerol 3-phosphate [cytosol] => ADP [cytosol] + H+ [cytosol] + 1,2-ditetradec-7-enoyl-sn-glycerol 3-phosphate [periplasm] + Phosphate [cytosol] | several | - | k141_122_28 | -
PA160abcpp: Phosphatidate transport via ABC system (n-C16:0, periplasm) | ATP [cytosol] + H2O [cytosol] + 1,2-dihexadecanoyl-sn-glycerol 3-phosphate [cytosol] => ADP [cytosol] + H+ [cytosol] + 1,2-dihexadecanoyl-sn-glycerol 3-phosphate [periplasm] + Phosphate [cytosol] | several | - | k141_122_28 | -
PA161abcpp: Phosphatidate transport via ABC system (n-C16:1, periplasm) | ATP [cytosol] + H2O [cytosol] + 1,2-dihexadec-9-enoyl-sn-glycerol 3-phosphate [cytosol] => ADP [cytosol] + H+ [cytosol] + 1,2-dihexadec-9-enoyl-sn-glycerol 3-phosphate [periplasm] + Phosphate [cytosol] | several | - | k141_122_28 | -
PA180abcpp: Phosphatidate transport via ABC system (n-C18:0, periplasm) | ATP [cytosol] + H2O [cytosol] + 1,2-dioctadecanoyl-sn-glycerol 3-phosphate [cytosol] => ADP [cytosol] + H+ [cytosol] + 1,2-dioctadecanoyl-sn-glycerol 3-phosphate [periplasm] + Phosphate [cytosol] | several | - | k141_122_28 | -
PA181abcpp: Phosphatidate transport via ABC system (n-C18:1, periplasm) | ATP [cytosol] + H2O [cytosol] + 1,2-dioctadec-11-enoyl-sn-glycerol 3-phosphate [cytosol] => ADP [cytosol] + H+ [cytosol] + 1,2-dioctadec-11-enoyl-sn-glycerol 3-phosphate [periplasm] + Phosphate [cytosol] | several | - | k141_122_28 | -
PE120abcpp: Phosphatidylethanolamine transport via ABC system (n-C12:0, periplasm) | ATP [cytosol] + H2O [cytosol] + Phosphatidylethanolamine (didodecanoyl, n-C12:0) [cytosol] => ADP [cytosol] + H+ [cytosol] + Phosphatidylethanolamine (didodecanoyl, n-C12:0) [periplasm] + Phosphate [cytosol] | several | - | k141_122_28 | -
PE140abcpp: Phosphatidylethanolamine transport via ABC system (n-C14:0, periplasm) | ATP [cytosol] + H2O [cytosol] + Phosphatidylethanolamine (ditetradecanoyl, n-C14:0) [cytosol] => ADP [cytosol] + H+ [cytosol] + Phosphatidylethanolamine (ditetradecanoyl, n-C14:0) [periplasm] + Phosphate [cytosol] | several | - | k141_122_28 | -
PE141abcpp: Phosphatidylethanolamine transport via ABC system (n-C14:1, periplasm) | ATP [cytosol] + H2O [cytosol] + Phosphatidylethanolamine (ditetradec-7-enoyl, n-C14:1) [cytosol] => ADP [cytosol] + H+ [cytosol] + Phosphatidylethanolamine (ditetradec-7-enoyl, n-C14:1) [periplasm] + Phosphate [cytosol] | several | - | k141_122_28 | -
PE160abcpp: Phosphatidylethanolamine transport via ABC system (n-C16:0, periplasm) | ATP [cytosol] + H2O [cytosol] + Phosphatidylethanolamine (dihexadecanoyl, n-C16:0) [cytosol] => ADP [cytosol] + H+ [cytosol] + Phosphatidylethanolamine (dihexadecanoyl, n-C16:0) [periplasm] + Phosphate [cytosol] | several | - | k141_122_28 | -
PE161abcpp: Phosphatidylethanolamine transport via ABC system (n-C16:1, periplasm) | ATP [cytosol] + H2O [cytosol] + Phosphatidylethanolamine (dihexadec-9enoyl, n-C16:1) [cytosol] => ADP [cytosol] + H+ [cytosol] + Phosphatidylethanolamine (dihexadec-9enoyl, n-C16:1) [periplasm] + Phosphate [cytosol] | several | - | k141_122_28 | -
PE180abcpp: Phosphatidylethanolamine transport via ABC system (n-C18:0, periplasm) | ATP [cytosol] + H2O [cytosol] + Phosphatidylethanolamine (dioctadecanoyl, n-C18:0) [cytosol] => ADP [cytosol] + H+ [cytosol] + Phosphatidylethanolamine (dioctadecanoyl, n-C18:0) [periplasm] + Phosphate [cytosol] | several | - | k141_122_28 | -
PE181abcpp: Phosphatidylethanolamine transport via ABC system (n-C18:1, periplasm) | ATP [cytosol] + H2O [cytosol] + Phosphatidylethanolamine (dioctadec-11-enoyl, n-C18:1) [cytosol] => ADP [cytosol] + H+ [cytosol] + Phosphatidylethanolamine (dioctadec-11-enoyl, n-C18:1) [periplasm] + Phosphate [cytosol] | several | - | k141_122_28 | -
PG120abcpp: Phosphatidylglycerol transport via ABC system (n-C12:0, periplasm) | ATP [cytosol] + H2O [cytosol] + Phosphatidylglycerol (didodecanoyl, n-C12:0) [cytosol] => ADP [cytosol] + H+ [cytosol] + Phosphatidylglycerol (didodecanoyl, n-C12:0) [periplasm] + Phosphate [cytosol] | several | - | k141_122_28 | -
PG140abcpp: Phosphatidylglycerol transport via ABC system (n-C14:0, periplasm) | ATP [cytosol] + H2O [cytosol] + Phosphatidylglycerol (ditetradecanoyl, n-C14:0) [cytosol] => ADP [cytosol] + H+ [cytosol] + Phosphatidylglycerol (ditetradecanoyl, n-C14:0) [periplasm] + Phosphate [cytosol] | several | - | k141_122_28 | -
PG141abcpp: Phosphatidylglycerol transport via ABC system (n-C14:1, periplasm) | ATP [cytosol] + H2O [cytosol] + Phosphatidylglycerol (ditetradec-7-enoyl, n-C14:1) [cytosol] => ADP [cytosol] + H+ [cytosol] + Phosphatidylglycerol (ditetradec-7-enoyl, n-C14:1) [periplasm] + Phosphate [cytosol] | several | - | k141_122_28 | -
PG160abcpp: Phosphatidylglycerol transport via ABC system (n-C16:0, periplasm) | ATP [cytosol] + H2O [cytosol] + Phosphatidylglycerol (dihexadecanoyl, n-C16:0) [cytosol] => ADP [cytosol] + H+ [cytosol] + Phosphatidylglycerol (dihexadecanoyl, n-C16:0) [periplasm] + Phosphate [cytosol] | several | - | k141_122_28 | -
PG161abcpp: Phosphatidylglycerol transport via ABC system (n-C16:1, periplasm) | ATP [cytosol] + H2O [cytosol] + Phosphatidylglycerol (dihexadec-9-enoyl, n-C16:1) [cytosol] => ADP [cytosol] + H+ [cytosol] + Phosphatidylglycerol (dihexadec-9-enoyl, n-C16:1) [periplasm] + Phosphate [cytosol] | several | - | k141_122_28 | -
PG180abcpp: Phosphatidylglycerol transport via ABC system (n-C18:0, periplasm) | ATP [cytosol] + H2O [cytosol] + Phosphatidylglycerol (dioctadecanoyl, n-C18:0) [cytosol] => ADP [cytosol] + H+ [cytosol] + Phosphatidylglycerol (dioctadecanoyl, n-C18:0) [periplasm] + Phosphate [cytosol] | several | - | k141_122_28 | -
PG181abcpp: Phosphatidylglycerol transport via ABC system (n-C18:1, periplasm) | ATP [cytosol] + H2O [cytosol] + Phosphatidylglycerol (dioctadec-11-enoyl, n-C18:1) [cytosol] => ADP [cytosol] + H+ [cytosol] + Phosphatidylglycerol (dioctadec-11-enoyl, n-C18:1) [periplasm] + Phosphate [cytosol] | several | - | k141_122_28 | -
PGP120abcpp: Phosphatidylglycerophosphate transport via ABC system (n-C12:0, periplasm) | ATP [cytosol] + H2O [cytosol] + Phosphatidylglycerophosphate (didodecanoyl, n-C12:0) [cytosol] => ADP [cytosol] + H+ [cytosol] + Phosphatidylglycerophosphate (didodecanoyl, n-C12:0) [periplasm] + Phosphate [cytosol] | several | - | k141_122_28 | -
PGP140abcpp: Phosphatidylglycerophosphate transport via ABC system (n-C14:0, periplasm) | ATP [cytosol] + H2O [cytosol] + Phosphatidylglycerophosphate (ditetradecanoyl, n-C14:0) [cytosol] => ADP [cytosol] + H+ [cytosol] + Phosphatidylglycerophosphate (ditetradecanoyl, n-C14:0) [periplasm] + Phosphate [cytosol] | several | - | k141_122_28 | -
PGP141abcpp: Phosphatidylglycerophosphate transport via ABC system (n-C14:1, periplasm) | ATP [cytosol] + H2O [cytosol] + Phosphatidylglycerophosphate (ditetradec-7-enoyl, n-C14:1) [cytosol] => ADP [cytosol] + H+ [cytosol] + Phosphatidylglycerophosphate (ditetradec-7-enoyl, n-C14:1) [periplasm] + Phosphate [cytosol] | several | - | k141_122_28 | -
PGP160abcpp: Phosphatidylglycerophosphate transport via ABC system (n-C16:0, periplasm) | ATP [cytosol] + H2O [cytosol] + Phosphatidylglycerophosphate (dihexadecanoyl, n-C16:0) [cytosol] => ADP [cytosol] + H+ [cytosol] + Phosphatidylglycerophosphate (dihexadecanoyl, n-C16:0) [periplasm] + Phosphate [cytosol] | several | - | k141_122_28 | -
PGP161abcpp: Phosphatidylglycerophosphate transport via ABC system (n-C16:1, periplasm) | ATP [cytosol] + H2O [cytosol] + Phosphatidylglycerophosphate (dihexadec-9-enoyl, n-C16:1) [cytosol] => ADP [cytosol] + H+ [cytosol] + Phosphatidylglycerophosphate (dihexadec-9-enoyl, n-C16:1) [periplasm] + Phosphate [cytosol] | several | - | k141_122_28 | -
PGP180abcpp: Phosphatidylglycerophosphate transport via ABC system (n-C18:0, periplasm) | ATP [cytosol] + H2O [cytosol] + Phosphatidylglycerophosphate (dioctadecanoyl, n-C18:0) [cytosol] => ADP [cytosol] + H+ [cytosol] + Phosphatidylglycerophosphate (dioctadecanoyl, n-C18:0) [periplasm] + Phosphate [cytosol] | several | - | k141_122_28 | -
PGP181abcpp: Phosphatidylglycerophosphate transport via ABC system (n-C18:1, periplasm) | ATP [cytosol] + H2O [cytosol] + Phosphatidylglycerophosphate (dioctadec-11-enoyl, n-C18:1) [cytosol] => ADP [cytosol] + H+ [cytosol] + Phosphatidylglycerophosphate (dioctadec-11-enoyl, n-C18:1) [periplasm] + Phosphate [cytosol] | several | - | k141_122_28 | -
PIt7ipp: Phosphate transport in via three Na+ symporter (periplasm) | 3 Sodium [periplasm] + Phosphate [periplasm] => 3 Sodium [cytosol] + Phosphate [cytosol] | several | - | k141_23_13 | -
PPA_1pp: Inorganic diphosphatase (one proton translocation) (periplasm) | H2O [cytosol] + Diphosphate [cytosol] => H+ [periplasm] + 2 Phosphate [cytosol] | several | 3.6.1.1 | k141_122_2 | -
PROGLYabcpp: L-Prolinylglycine (Pro-Gly) transport via ABC system (periplasm) | ATP [cytosol] + H2O [cytosol] + L-Prolinylglycine [periplasm] => ADP [cytosol] + H+ [cytosol] + Phosphate [cytosol] + L-Prolinylglycine [cytosol] | several | - | k141_37_138 | -
PROabcpp: L-proline transport via ABC system (periplasm) | ATP [cytosol] + H2O [cytosol] + L-Proline [periplasm] => ADP [cytosol] + H+ [cytosol] + Phosphate [cytosol] + L-Proline [cytosol] | several | - | k141_40_8 or k141_53_5 or k141_83_34 or (k141_53_5 and k141_53_6) or (k141_53_5 and k141_53_6 and k141_53_7) | -
PTRCabcpp: Putrescine transport via ABC system (periplasm) | ATP [cytosol] + H2O [cytosol] + Putrescine [periplasm] => ADP [cytosol] + H+ [cytosol] + Phosphate [cytosol] + Putrescine [cytosol] | several | 3.6.3.31 | k141_9_6 or (k141_110_32 and k141_9_4) or (k141_9_4 and k141_9_6) or (k141_9_5 and k141_9_6) or (k141_110_32 and k141_9_4 and k141_9_5) or (k141_93_14 and k141_9_4 and k141_9_5) or (k141_9_4 and k141_9_5 and k141_9_6) | -
P_XYLtpp: P methyltoluene passive diffusion | P-methyltoluene [periplasm] => P-methyltoluene [cytosol] | several | - | - | -
RHAP100tpp: R 3 Hydroxyphenyl acid transport diffusion C100   periplasm | 3 Hydroxy 10 phenyldecanoic acid [periplasm] <=> 3 Hydroxy 10 phenyldecanoic acid [cytosol] | several | - | - | -
RHAP50tpp: R 3 Hydroxyphenyl acid transport diffusion C50   periplasm | 3 Hydroxy 5 phenylpentanoic acic [periplasm] <=> 3 Hydroxy 5 phenylpentanoic acic [cytosol] | several | - | - | -
RHAP60tpp: R 3 Hydroxyphenyl acid transport diffusion C60   periplasm | 3 Hydroxy 6 phenylhexanoic acid [periplasm] <=> 3 Hydroxy 6 phenylhexanoic acid [cytosol] | several | - | - | -
RHAP70tpp: R 3 Hydroxyphenyl acid transport diffusion C70   periplasm | 3 Hydroxy 7 phenylheptanoic acid [periplasm] <=> 3 Hydroxy 7 phenylheptanoic acid [cytosol] | several | - | - | -
RHAP80tpp: R 3 Hydroxyphenyl acid transport diffusion C80   periplasm | 3 Hydroxy 8 phenyloctanoic acid [periplasm] <=> 3 Hydroxy 8 phenyloctanoic acid [cytosol] | several | - | - | -
RHAP90tpp: R 3 Hydroxyphenyl acid transport diffusion C90   periplasm | 3 Hydroxy 9 phenylnonanoic acid [periplasm] <=> 3 Hydroxy 9 phenylnonanoic acid [cytosol] | several | - | - | -
RIBabcpp: D-ribose transport via ABC system (periplasm) | ATP [cytosol] + H2O [cytosol] + D-Ribose [periplasm] => ADP [cytosol] + H+ [cytosol] + Phosphate [cytosol] + D-Ribose [cytosol] | several | 3.6.3.17 | k141_122_7 or k141_54_201 or k141_62_27 | -
RMNtpp: L-rhamnose transport via proton symport (periplasm) | H+ [periplasm] + L-Rhamnose [periplasm] => H+ [cytosol] + L-Rhamnose [cytosol] | several | - | k141_112_271 | -
SALCHS4abcpp: Salmochelin S4 transport via ABC system periplasm | ATP [cytosol] + H2O [cytosol] + Salmochelin-S4 [cytosol] => ADP [cytosol] + H+ [cytosol] + Phosphate [cytosol] + Salmochelin-S4 [periplasm] | several | - | k141_122_28 | -
SO3abcpp: Sulfite transport via ABC system (periplasm) | ATP [cytosol] + H2O [cytosol] + Sulfite [periplasm] => ADP [cytosol] + H+ [cytosol] + Phosphate [cytosol] + Sulfite [cytosol] | several | - | k141_8_8 | -
SO4t4pp_1: Sulfate transport via sodium symport | Sodium [periplasm] + Sulfate [periplasm] => Sodium [cytosol] + Sulfate [cytosol] | several | - | k141_62_3 | -
SUCptspp: Sucrose transport via PEP:Pyr  (periplasm) | Phosphoenolpyruvate [cytosol] + Sucrose [periplasm] => Pyruvate [cytosol] + Sucrose 6-phosphate [cytosol] | several | - | k141_103_42 | -
TARTt2_3pp: D-tartrate transport via proton symport (3 H) (periplasm) | 3 H+ [periplasm] + D-tartrate [periplasm] => 3 H+ [cytosol] + D-tartrate [cytosol] | several | - | k141_55_7 | -
THMDt2pp: Thymidine transport in via proton symport (periplasm) | H+ [periplasm] + Thymidine [periplasm] => H+ [cytosol] + Thymidine [cytosol] | several | - | k141_112_56 | -
THRabcpp: L-threonine transport via ABC system (periplasm) | ATP [cytosol] + H2O [cytosol] + L-Threonine [periplasm] => ADP [cytosol] + H+ [cytosol] + Phosphate [cytosol] + L-Threonine [cytosol] | several | - | k141_8_6 or (k141_62_27 and k141_8_6) | -
TNTtpp: Trinitrotoluene transport via diffusion  periplasm to cytosol  irreversible | 2 4 6 Trinitrotoluene [periplasm] => 2 4 6 Trinitrotoluene [cytosol] | several | - | - | -
TOLtpp: Toluene transport via diffusion | Toluene [periplasm] => Toluene [cytosol] | several | - | - | -
TREptspp: Trehalose transport via PEP:Pyr PTS (periplasm) | Phosphoenolpyruvate [cytosol] + Trehalose [periplasm] => Pyruvate [cytosol] + Alpha,alpha'-Trehalose 6-phosphate [cytosol] | several | 2.7.1.69 | k141_103_42 | -
TTRCYCt2pp: Tetracycline transport | H+ [periplasm] + Tetracycline [periplasm] => H+ [cytosol] + Tetracycline [cytosol] | several | - | - | -
URATEtpp: Uric acid transporter | H+ [periplasm] + Urate [periplasm] => H+ [cytosol] + Urate [cytosol] | several | - | k141_112_210 | -
URAt2pp: Uracil transport in via proton symport (periplasm) | H+ [periplasm] + Uracil [periplasm] => H+ [cytosol] + Uracil [cytosol] | several | - | k141_112_210 or k141_44_121 | -
UREAtpp: Urea transport via facilitate diffusion (periplasm) | Urea [periplasm] <=> Urea [cytosol] | several | - | k141_97_165 | -
URIt2pp: Uridine transport in via proton symport (periplasm) | H+ [periplasm] + Uridine [periplasm] => H+ [cytosol] + Uridine [cytosol] | several | - | k141_112_56 | -
VALabcpp: L-valine transport via ABC system (periplasm) | ATP [cytosol] + H2O [cytosol] + L-Valine [periplasm] => ADP [cytosol] + H+ [cytosol] + Phosphate [cytosol] + L-Valine [cytosol] | several | - | k141_40_8 or k141_8_6 or (k141_62_27 and k141_8_6) or (k141_83_34 and k141_8_6) | -
XANt2pp: Xanthine transport in via proton symport (periplasm) | H+ [periplasm] + Xanthine [periplasm] => H+ [cytosol] + Xanthine [cytosol] | several | - | k141_112_210 or k141_44_121 | -
XTSNt2rpp: Xanthosine transport via proton symport (periplasm) | H+ [periplasm] + Xanthosine [periplasm] => H+ [cytosol] + Xanthosine [cytosol] | several | - | k141_112_56 | -
XYLt2pp: D-xylose transport in via proton symport (periplasm) | H+ [periplasm] + D-Xylose [periplasm] => H+ [cytosol] + D-Xylose [cytosol] | several | - | k141_112_120 or k141_37_282 | -
4HBZt3pp: 4-hydroxybenzoate transport out via antiporter | 4-Hydroxybenzoate [cytosol] + H+ [periplasm] => 4-Hydroxybenzoate [periplasm] + H+ [cytosol] | several | - | k141_13_5 | -
UHBZ1t_pp: UHBZ1t LPAREN pp RPAREN | 4-Hydroxybenzoate [periplasm] + H+ [periplasm] => 4-Hydroxybenzoate [cytosol] + H+ [cytosol] | several | - | - | -
AI2abcpp: Autoinducer-2 ABC transporter | ATP [cytosol] + H2O [cytosol] + (2R,4S)-2-methyl-2,3,3,4-tetrahydroxytetrahydrofuran [periplasm] => ADP [cytosol] + H+ [cytosol] + (2R,4S)-2-methyl-2,3,3,4-tetrahydroxytetrahydrofuran [cytosol] + Phosphate [cytosol] | several | - | k141_62_27 | -
AI2tpp: Quorum signal AI-2 exporter | (2R,4S)-2-methyl-2,3,3,4-tetrahydroxytetrahydrofuran [cytosol] => (2R,4S)-2-methyl-2,3,3,4-tetrahydroxytetrahydrofuran [periplasm] | several | - | - | -
ARBabcpp: L-arabinose transport via ABC system (periplasm) | L-Arabinose [periplasm] + ATP [cytosol] + H2O [cytosol] => ADP [cytosol] + L-Arabinose [cytosol] + H+ [cytosol] + Phosphate [cytosol] | several | 3.6.3.17 | k141_121_181 or k141_54_201 | -
ARBt3ipp: L-arabinose transport via proton antiport (periplasm) | L-Arabinose [cytosol] + H+ [periplasm] => L-Arabinose [periplasm] + H+ [cytosol] | several | - | k141_120_27 | -
ARBt2rpp: L-arabinose transport via proton symport (periplasm) | L-Arabinose [periplasm] + H+ [periplasm] => L-Arabinose [cytosol] + H+ [cytosol] | several | - | k141_81_94 | -
ASO4rt2rpp: Arsenate reversible transport via symport (periplasm) | Arsenate [periplasm] + H+ [periplasm] => Arsenate [cytosol] + H+ [cytosol] | several | - | k141_115_34 | -
ASO4t4pp: Arsenate transporter via sodium antiport (periplasm) | Arsenate [cytosol] + Sodium [periplasm] => Arsenate [periplasm] + Sodium [cytosol] | several | - | k141_37_273 | -
CD2t4pp: Cadmium (Cd+2) transport out via proton antiport (periplasm) | Cadmium [cytosol] + H+ [periplasm] + Potassium [periplasm] => Cadmium [periplasm] + H+ [cytosol] + Potassium [cytosol] | several | - | k141_8_135 or (k141_44_127 and k141_54_205) | -
NH4t4pp: Ammonium transport out via K+ antiport (periplasm) | Potassium [cytosol] + Ammonium [periplasm] => Potassium [periplasm] + Ammonium [cytosol] | several | - | k141_62_8 | -
COBALTt4pp: Cobalt transport out via proton antiporter (periplasm) | Co2+ [cytosol] + H+ [periplasm] + Potassium [periplasm] => Co2+ [periplasm] + H+ [cytosol] + Potassium [cytosol] | several | - | k141_8_135 or (k141_44_127 and k141_54_205) | -
FE2t4pp: Iron(II) transport out via antiport (periplasm) | Fe2+ [cytosol] + H+ [periplasm] + Potassium [periplasm] => Fe2+ [periplasm] + H+ [cytosol] + Potassium [cytosol] | several | - | k141_8_135 or (k141_44_127 and k141_54_205) | -
FE2Gabcpp: Iron (II) transport via ABC system (GTP) (periplasm) | Fe2+ [periplasm] + GTP [cytosol] + H2O [cytosol] => Fe2+ [cytosol] + GDP [cytosol] + H+ [cytosol] + Phosphate [cytosol] | several | - | k141_36_10 | -
HKtpp: H+/K+ gastric/non-gastric P-ATPase and ABC ATPase (periplasm) | ATP [cytosol] + H2O [cytosol] + Potassium [periplasm] => ADP [cytosol] + H+ [periplasm] + Potassium [cytosol] + Phosphate [cytosol] | several | 3.6.3.10, 3.6.3.12 | k141_77_1 and k141_77_2 and k141_77_3 | -
NI2t4pp: Nickel transport out via antiport (periplasm) | H+ [periplasm] + Potassium [periplasm] + Nickel [cytosol] => H+ [cytosol] + Potassium [cytosol] + Nickel [periplasm] | several | - | k141_8_135 or (k141_44_127 and k141_54_205) | -
ZN2t4pp: Zinc transport out via antiport (periplasm) | H+ [periplasm] + Potassium [periplasm] + Zinc [cytosol] => H+ [cytosol] + Potassium [cytosol] + Zinc [periplasm] | several | - | k141_8_135 or (k141_44_127 and k141_54_205) | -
CRNDabcpp: D-carnitine transport via ABC system (periplasm) | ATP [cytosol] + D-Carnitine [periplasm] + H2O [cytosol] => ADP [cytosol] + D-Carnitine [cytosol] + H+ [cytosol] + Phosphate [cytosol] | several | - | (k141_53_5 and k141_53_6) or (k141_53_5 and k141_53_6 and k141_53_7) | -
CRNt8pp: L-carnitine/D-carnitine antiporter (periplasm) | D-Carnitine [cytosol] + L-Carnitine [periplasm] => D-Carnitine [periplasm] + L-Carnitine [cytosol] | several | - | - | -
CRO4abcpp: Chromate transport via ABC system (periplasm) | ATP [cytosol] + Chromate [periplasm] + H2O [cytosol] => ADP [cytosol] + Chromate [cytosol] + H+ [cytosol] + Phosphate [cytosol] | several | - | k141_8_8 | -
CRO4t3pp: Chromate transport out via proton antiport (cytoplasm to periplasm) | Chromate [cytosol] + H+ [periplasm] => Chromate [periplasm] + H+ [cytosol] | several | - | k141_102_12 | -
CYSabc2pp: L-cysteine export via ABC system (cytoplasm to periplasm) | ATP [cytosol] + L-Cysteine [cytosol] + H2O [cytosol] => ADP [cytosol] + L-Cysteine [periplasm] + H+ [cytosol] + Phosphate [cytosol] | several | 3.6.3.21 | k141_112_14 or k141_122_28 or (k141_112_14 and k141_85_23) or (k141_122_28 and k141_85_23) or (k141_85_23 and k141_9_21) | -
CYSabcpp: L-cysteine uptake via ABC system (periplasm) | ATP [cytosol] + L-Cysteine [periplasm] + H2O [cytosol] => ADP [cytosol] + L-Cysteine [cytosol] + H+ [cytosol] + Phosphate [cytosol] | several | 3.6.3.21 | k141_122_7 | -
DARBabcpp: D-arabinose transport via ABC system (periplasm) | D Arabinose [periplasm] + ATP [cytosol] + H2O [cytosol] => ADP [cytosol] + D Arabinose [cytosol] + H+ [cytosol] + Phosphate [cytosol] | several | - | k141_121_181 | -
DARBt3ipp: D-arabinose transport via proton antiport (periplasm) | D Arabinose [cytosol] + H+ [periplasm] => D Arabinose [periplasm] + H+ [cytosol] | several | - | k141_120_27 | -
DARBt2rpp: D-arabinose transport via proton symport (periplasm) | D Arabinose [periplasm] + H+ [periplasm] => D Arabinose [cytosol] + H+ [cytosol] | several | - | k141_81_94 | -
GLYBabcpp: Glycine betaine transport via ABC system (periplasm) | ATP [cytosol] + Glycine betaine [periplasm] + H2O [cytosol] => ADP [cytosol] + Glycine betaine [cytosol] + H+ [cytosol] + Phosphate [cytosol] | several | - | k141_53_5 or (k141_53_5 and k141_53_6) or (k141_53_5 and k141_53_6 and k141_53_7) | -
GLYBt3pp: Glycine betaine transport via proton antiport (periplasm) | Glycine betaine [cytosol] + H+ [periplasm] => Glycine betaine [periplasm] + H+ [cytosol] | several | - | - | -
GLYt4pp: Glycine transport in via sodium symport (periplasm) | Glycine [periplasm] + Sodium [periplasm] => Glycine [cytosol] + Sodium [cytosol] | several | - | k141_112_213 | -
GLYtpp: Glycine transport via facillitated diffusion | Glycine [cytosol] <=> Glycine [periplasm] | several | - | k141_97_165 | -
GTHRDabc2pp: Glutathione export via ABC system (cytoplasm to periplasm) | ATP [cytosol] + Reduced glutathione [cytosol] + H2O [cytosol] => ADP [cytosol] + Reduced glutathione [periplasm] + H+ [cytosol] + Phosphate [cytosol] | several | - | k141_112_14 or k141_122_28 or (k141_112_14 and k141_85_23) or (k141_122_28 and k141_85_23) or (k141_85_23 and k141_9_21) | -
GTHRDabcpp: Reduced glutathione via ABC system (periplasm) | ATP [cytosol] + Reduced glutathione [periplasm] + H2O [cytosol] => ADP [cytosol] + Reduced glutathione [cytosol] + H+ [cytosol] + Phosphate [cytosol] | several | - | k141_108_2 | -
LYSabcpp: L-lysine transport via ABC system (periplasm) | ATP [cytosol] + H2O [cytosol] + L-Lysine [periplasm] => ADP [cytosol] + H+ [cytosol] + L-Lysine [cytosol] + Phosphate [cytosol] | several | 3.6.3.21 | k141_122_7 or k141_8_8 | -
LYSt3pp: L-lysine transport out via proton antiport (cytoplasm to periplasm) | H+ [periplasm] + L-Lysine [cytosol] => H+ [cytosol] + L-Lysine [periplasm] | several | - | k141_44_85 | -
MELIBt2pp: Melibiose transport in via symport (periplasm) | H+ [periplasm] + Melibiose [periplasm] => H+ [cytosol] + Melibiose [cytosol] | several | - | - | -
MELIBt3ipp: Melibiose transport in via antiport (periplasm) | H+ [periplasm] + Melibiose [cytosol] => H+ [cytosol] + Melibiose [periplasm] | several | - | k141_120_27 | -
MN2tipp: Manganese transport in via permease (no H+) | Manganese [cytosol] => Manganese [periplasm] | several | - | k141_100_176 | -
MNt2pp: Manganese (Mn+2) transport in via proton symport (periplasm) | H+ [periplasm] + Manganese [periplasm] => H+ [cytosol] + Manganese [cytosol] | several | - | k141_103_59 or k141_26_14 | -
PHEME2abcpp: Protoheme transport via ABC system  periplasm to cytosol | ATP [cytosol] + H2O [cytosol] + Protoheme [periplasm] => ADP [cytosol] + H+ [cytosol] + Protoheme [cytosol] + Phosphate [cytosol] | several | - | k141_54_264 and k141_83_87 | -
PHEMEabcpp: Protoheme transport via ABC system (periplasm) | ATP [cytosol] + H2O [cytosol] + Protoheme [cytosol] => ADP [cytosol] + H+ [cytosol] + Protoheme [periplasm] + Phosphate [cytosol] | several | 3.6.3.41 | k141_108_2 | -
SPMDabcpp: Spermidine transport via ABC system (periplasm) | ATP [cytosol] + H2O [cytosol] + Spermidine [periplasm] => ADP [cytosol] + H+ [cytosol] + Phosphate [cytosol] + Spermidine [cytosol] | several | 3.6.3.31 | k141_9_6 or (k141_9_4 and k141_9_6) or (k141_9_5 and k141_9_6) or (k141_9_4 and k141_9_5 and k141_9_6) | -
SPMDt3pp: Spermidine transport out via proton antiport (periplasm) | H+ [periplasm] + Spermidine [cytosol] => H+ [cytosol] + Spermidine [periplasm] | several | - | - | -